model1 (rafaefarrukh/BSc_Thesis): Riboflavin metabolism
Organism: an organism or community that the file does not name
3 reactions and 3 genes.
The model file names no subsystems; reactions are grouped by the subsystem or pathway that their identifiers have in BiGG, VMH, KEGG or MetaCyc, so a group may be only a fragment of its pathway.

reaction | equation | compartment | EC | gene rule | PMID
ACP1_FMN: Acid phosphatase (FMN) | FMN C17H19N4O9P + H2O → Phosphate + Riboflavin C17H20N4O6 | cytosol | 3.1.3.102, 3.1.3.2 | MPDKNC_04146 | -
GTPCII: GTP cyclohydrolase II | GTP + 3 H2O → 2 5 Diamino 6 hydroxy 4 5 phosphoribosylamino pyrimidine + Formate + 2 H+ + Diphosphate | cytosol | - | MPDKNC_02564 | -
DHPPDA: Diaminohydroxyphosphoribosylaminopyrimidine deaminase | 2 5 Diamino 6 hydroxy 4 5 phosphoribosylamino pyrimidine + H2O + H+ → 5-Amino-6-(5'-phosphoribosylamino)uracil + Ammonium | cytosol | - | MPDKNC_02566 | -

Genes: MPDKNC_04146, MPDKNC_02566, MPDKNC_02564